One subsystem of blankName (saracardoso/Metabolic_Models), a genome-scale metabolic model of Homo sapiens: 4034 reactions and 586 genes (part 2 of 20).

reaction | equation | compartment | EC | gene rule | PMID
MAR08677 | L-carnitine [extracellular] + Na+ [extracellular] => L-carnitine [cytosol] + Na+ [cytosol] | several | - | SLC22A16 or SLC22A15 or SLC22A5 | -
MAR00158 | butyryl-CoA [mitochondria] + L-carnitine [cytosol] <=> butyryl-CoA [cytosol] + L-carnitine [mitochondria] | several | - | ELOVL5 or AGPAT4 or PNPLA3 or TAFAZZIN or LPCAT3 or LPGAT1 or MBOAT7 or ESCO1 or MBOAT2 or EGFR or OXSM or AGPAT3 or SLC33A1 or ELOVL6 or ESCO2 or LPCAT4 or HYAL3 or ELOVL2 | 14598172, 6361812, 8132483
MAR00157 | butyryl-CoA [cytosol] => butyryl-CoA [mitochondria] | several | - | - | - Closed in the default model.
Transport of Hexadecenoate (N-C16:1) via Carnitine Antiport, Mitochondrial | L-carnitine [mitochondria] + palmitolate [cytosol] <=> L-carnitine [cytosol] + palmitolate [mitochondria] | several | 2.7.1.91 | - | 22041191
MAR02590 | L-carnitine [cytosol] => L-carnitine [mitochondria] | several | - | SLC25A20 or SLC22A5 | 10460205, 1296165, 16288981, 17466261, 2199597, 6219439, 6361812, 8353366
MAR03026 | L-carnitine [cytosol] <=> L-carnitine [peroxisome] | several | - | SLC22A5 | 10460205, 1296165, 16288981, 17466261, 2199597, 6219439, 6361812, 8353366
Facilitated Diffusion | L-carnitine [cytosol] + L-palmitoylcarnitine [peroxisome] <=> L-carnitine [peroxisome] + L-palmitoylcarnitine [cytosol] | several | - | - | 14598172, 1735445, 18406340, 1988962, 2351134, 2355017, 6361812, 7892212, 8132483
Esterification of Butyrylcoa to Butyrylcarnitine for Transport | butyryl-CoA + L-carnitine <=> CoA + O-butanoylcarnitine | peroxisome | - | CROT | 11356164, 15492013
Transport of Bytyrylcarnitine from Peroxisomes | O-butanoylcarnitine [peroxisome] <=> O-butanoylcarnitine [cytosol] | several | - | SLC25A20 | 11257506
Transport of Bytyrylcarnitine into Mitochondrial Matrix | O-butanoylcarnitine [cytosol] <=> O-butanoylcarnitine [mitochondria] | several | - | SLC25A20 | 11257506
Transport of Butyryl Carnitine | O-butanoylcarnitine [extracellular] <=> O-butanoylcarnitine [cytosol] | several | - | - | -
Esterification of Of Hexanoylcoa for Transport into Cytosol | hexanoyl-CoA + L-carnitine <=> CoA + Hexanoyl Carnitine | peroxisome | - | CROT | 15492013
Transport of Hexanoylcarnitine into Cytosol | Hexanoyl Carnitine [peroxisome] <=> Hexanoyl Carnitine [cytosol] | several | - | SLC25A20 | 11257506
Transport of Hexanoyl Carnitine | Hexanoyl Carnitine [extracellular] <=> Hexanoyl Carnitine [cytosol] | several | - | - | -
Transport of L-Palmitoylcarnitine | L-palmitoylcarnitine [cytosol] + Na+ [cytosol] => Na+ [extracellular] + L-palmitoylcarnitine [extracellular] | several | - | SLC22A5 | -
Transport of L-Palmitoylcarnitine | L-palmitoylcarnitine [extracellular] => L-palmitoylcarnitine [cytosol] | several | - | - | - Closed in the default model.
MAR02777 | L-carnitine [cytosol] <=> L-carnitine [endoplasmic reticulum] | several | - | SLC22A5 | 10460205, 1296165, 16288981, 17466261, 2199597, 6219439, 6361812, 8353366
Utilized Transport | L-carnitine [endoplasmic reticulum] + palmitate [cytosol] <=> L-carnitine [cytosol] + palmitate [endoplasmic reticulum] | several | - | - | 17466261
L-Carnitine Outward Transport (H+ Antiport) | H+ [extracellular] + L-carnitine [cytosol] => H+ [cytosol] + L-carnitine [extracellular] | several | - | SLC22A4 | 12883891 Closed in the default model.
Carnitine Transport by Atb0 | chloride [extracellular] + L-carnitine [extracellular] + 2 Na+ [extracellular] => chloride [cytosol] + L-carnitine [cytosol] + 2 Na+ [cytosol] | several | - | SLC6A14 | - Closed in the default model.
MAR05990 | chloride [cytosol] + K+ [cytosol] => chloride [extracellular] + K+ [extracellular] | several | - | SLC12A7 or SLC12A4 or SLC12A5 or SLC12A6 | 12739168, 8663127
MAR04956 | 2 chloride [extracellular] + K+ [extracellular] + Na+ [extracellular] => 2 chloride [cytosol] + K+ [cytosol] + Na+ [cytosol] | several | - | SLC12A2 or SLC12A1 | 12739168, 8640224
Bicarbonate Transport (HCl/ (Hcl/NaHCO3 Exchange) | chloride [cytosol] + H+ [cytosol] + HCO3- [extracellular] + Na+ [extracellular] => chloride [extracellular] + H+ [extracellular] + HCO3- [cytosol] + Na+ [cytosol] | several | - | SLC4A8 or SLC4A10 | 14722772 Closed in the default model.
MAR05454 | chloride [extracellular] + 2 Na+ [extracellular] + taurine [extracellular] => chloride [cytosol] + 2 Na+ [cytosol] + taurine [cytosol] | several | - | SLC6A6 | 12719981 Closed in the default model.
Betaine Transport by Bgt | betaine [extracellular] + chloride [extracellular] + Na+ [extracellular] <=> betaine [cytosol] + chloride [cytosol] + Na+ [cytosol] | several | - | SLC6A12 | -
MAR08890 | betaine [cytosol] <=> betaine [mitochondria] | several | - | - | -
GABA Transport by Bgt | 4-aminobutyrate [extracellular] + chloride [extracellular] + Na+ [extracellular] <=> 4-aminobutyrate [cytosol] + chloride [cytosol] + Na+ [cytosol] | several | - | SLC6A12 | -
MAR07738 | 3 4-aminobutyrate [cytosol] + ATP [cytosol] + H2O [cytosol] => 3 4-aminobutyrate [extracellular] + ADP [cytosol] + H+ [cytosol] + Pi [cytosol] | several | - | SLC32A1 | - Closed in the default model.
MAR04691 | 4-aminobutyrate [extracellular] + 2 Na+ [extracellular] => 4-aminobutyrate [cytosol] + 2 Na+ [cytosol] | several | - | SLC6A13 or SLC6A12 or SLC6A11 or SLC6A1 | - Closed in the default model.
MAR04692 | 4-aminobutyrate [cytosol] <=> 4-aminobutyrate [mitochondria] | several | - | - | -
GABA Secretion via Secretory Vesicle (ATP Driven) | 4-aminobutyrate [cytosol] + ATP [cytosol] + H2O [cytosol] => 4-aminobutyrate [extracellular] + ADP [cytosol] + H+ [cytosol] + Pi [cytosol] | several | - | SLC32A1 | 12750892, 15383652 Closed in the default model.
MAR08354 | 4-aminobutyrate [extracellular] + H+ [extracellular] => 4-aminobutyrate [cytosol] + H+ [cytosol] | several | - | SLC36A1 | -
MAR09604 | 4-aminobutyrate [extracellular] + 2 chloride [extracellular] + 3 Na+ [extracellular] => 4-aminobutyrate [cytosol] + 2 chloride [cytosol] + 3 Na+ [cytosol] | several | - | SLC6A12 | - Closed in the default model.
Transport of L-Cysteate, Taurine Transport System | chloride [extracellular] + 2 Na+ [extracellular] + L-cysteate [extracellular] <=> chloride [cytosol] + L-cysteate [cytosol] + 2 Na+ [cytosol] | several | - | - | 4716833
2-Methylbutyrylglycine Transport, Extracellular | chloride [cytosol] + 3 Na+ [cytosol] + 2-methylbutyrylglycine [cytosol] => chloride [extracellular] + 3 Na+ [extracellular] + 2-methylbutyrylglycine [extracellular] | several | - | SLC6A5 | 16899062, 2345678, 15817498, 12719981 Closed in the default model.
MAR05455 | chloride [extracellular] + glycine [extracellular] + 2 Na+ [extracellular] => chloride [cytosol] + glycine [cytosol] + 2 Na+ [cytosol] | several | - | SLC6A9 or SLC6A14 | 12719981 Closed in the default model.
3-Methyl-Crotonyl-Glycine Transport, Extracellular | chloride [cytosol] + 3 Na+ [cytosol] + 3-methylcrotonoylglycine [cytosol] => chloride [extracellular] + 3 Na+ [extracellular] + 3-methylcrotonoylglycine [extracellular] | several | - | SLC6A5 | 20649585, 12719981 Closed in the default model.
MAR05457 | chloride [extracellular] + glycine [extracellular] + 3 Na+ [extracellular] => chloride [cytosol] + glycine [cytosol] + 3 Na+ [cytosol] | several | - | SLC6A5 | - Closed in the default model.
Isovalerylglycine Transport, Extracellular | chloride [cytosol] + 3 Na+ [cytosol] + isovalerylglycine [cytosol] <=> chloride [extracellular] + 3 Na+ [extracellular] + isovalerylglycine [extracellular] | several | - | SLC6A5 | 20649585, 12719981
MAR06058 | chloride [extracellular] => chloride [cytosol] | several | - | SLC26A7 or SLC26A9 | 12811560
CLCFTRtm | chloride [cytosol] => chloride [mitochondria] | several | - | - | - Closed in the default model.
Chloride Hydroxide Mitochondrial Transport | hydroxide [cytosol] + chloride [mitochondria] => chloride [cytosol] + hydroxide [mitochondria] | several | - | - | - Closed in the default model.
MAR08745 | hydroxide [cytosol] + thiamin-P [mitochondria] <=> hydroxide [mitochondria] + thiamin-P [cytosol] | several | - | - | -
MAR08747 | 2 hydroxide [mitochondria] + thiamin-PP [cytosol] => 2 hydroxide [cytosol] + thiamin-PP [mitochondria] | several | - | - | -
MAR06533 | 2 chloride [extracellular] + hydroxide [cytosol] => 2 chloride [cytosol] + hydroxide [extracellular] | several | - | SLC26A6 | -
MAR07682 | 5-formyl-THF [cytosol] + hydroxide [extracellular] <=> 5-formyl-THF [extracellular] + hydroxide [cytosol] | several | - | SLC19A1 | 9602167
5-Formyltetrahydrofolate Transport via Anion Exchange | 5-formyl-THF [extracellular] + H2O [cytosol] <=> 5-formyl-THF [cytosol] + H2O [extracellular] | several | - | SLC19A1 | 11375437, 14770311
MAR07683 | 5-methyl-THF [cytosol] + hydroxide [extracellular] <=> 5-methyl-THF [extracellular] + hydroxide [cytosol] | several | - | SLC19A1 | 9602167
5-Methyltetrahydrofolate Transport via Anion Exchange | 5-methyl-THF [extracellular] + H2O [cytosol] <=> 5-methyl-THF [cytosol] + H2O [extracellular] | several | - | SLC19A1 | 11375437, 14770311
MAR03916 | 5-methyl-THF [cytosol] => 5-methyl-THF [extracellular] | several | - | FOLR1 or FOLR3 | - Closed in the default model.
MAR07684 | folate [cytosol] + hydroxide [extracellular] <=> folate [extracellular] + hydroxide [cytosol] | several | - | SLC19A1 | 9602167
MAR05007 | folate [extracellular] => folate [cytosol] | several | - | FOLR1 or FOLR3 or FOLR2 | 14739191, 14977409, 14998787, 16109384, 16171773, 16750224 Closed in the default model.
MAR05006 | folate [cytosol] => folate [mitochondria] | several | - | - | 14739191, 14977409, 14998787, 16109384, 16171773, 16750224
Folate Transport via Anion Antiport | folate [extracellular] + H2O [cytosol] <=> folate [cytosol] + H2O [extracellular] | several | 3.1.3.11 | SLC19A1 | 11375437, 14770311
Folate Transport by ABCa11 | ATP [cytosol] + folate [cytosol] + H2O [cytosol] => ADP [cytosol] + folate [extracellular] + H+ [cytosol] + Pi [cytosol] | several | - | ABCB4 or ABCC2 or ABCC1 or ABCC5 or ABCG2 or ABCC11 or ABCC4 | - Closed in the default model.
Transport of Folate | folate [extracellular] + H+ [extracellular] => folate [cytosol] + H+ [cytosol] | several | - | SLC46A1 | 19762432 Closed in the default model.
Folate Transport by Oat1 | AKG [cytosol] + folate [extracellular] + Na+ [extracellular] => AKG [extracellular] + folate [cytosol] + Na+ [cytosol] | several | - | SLC22A6 | - Closed in the default model.
Transport of Glutarate, Extracellular, Antiport | AKG [extracellular] + Glutarate [cytosol] => AKG [cytosol] + Glutarate [extracellular] | several | - | SLC22A8 | - Closed in the default model.
Mitochondrial Carrier (Mc) Tcdb:2.A.29.7.2 | AKG [cytosol] + citrate [mitochondria] => AKG [mitochondria] + citrate [cytosol] | several | - | SLC25A1 | 14598172, 16919238, 17173541, 18406340, 8132483 Closed in the default model.
Mitochondrial Carrier (Mc) Tcdb:2.A.29.7.2 | citrate [cytosol] + succinate [mitochondria] => citrate [mitochondria] + succinate [cytosol] | several | - | SLC25A1 | 14598172, 16919238, 17173541, 18406340, 8132483 Closed in the default model.
Mitochondrial Carrier (Mc) Tcdb:2.A.29.7.2 | citrate [mitochondria] + oxalate [cytosol] => citrate [cytosol] + oxalate [mitochondria] | several | - | SLC25A1 | 14598172, 16919238, 17173541, 18406340, 8132483 Closed in the default model.
MAR06296 | cis-aconitate [cytosol] + H+ [cytosol] + oxalate [mitochondria] => cis-aconitate [mitochondria] + H+ [mitochondria] + oxalate [cytosol] | several | - | SLC25A1 | 14598172 Closed in the default model.
Mitochondrial Carrier (Mc) Tcdb:2.A.29.7.2 | cis-aconitate [mitochondria] + succinate [cytosol] => cis-aconitate [cytosol] + succinate [mitochondria] | several | - | SLC25A1 | 14598172, 16919238, 17173541, 18406340, 8132483 Closed in the default model.
MAR06294 | cis-aconitate [cytosol] + H+ [cytosol] + succinate [mitochondria] => cis-aconitate [mitochondria] + H+ [mitochondria] + succinate [cytosol] | several | - | SLC25A1 | 14598172 Closed in the default model.
Mitochondrial Carrier (Mc) Tcdb:2.A.29.7.2 | cis-aconitate [mitochondria] + malate [cytosol] => cis-aconitate [cytosol] + malate [mitochondria] | several | - | SLC25A1 | 14598172, 16919238, 17173541, 18406340, 8132483 Closed in the default model.
MAR06295 | cis-aconitate [cytosol] + H+ [cytosol] + malate [mitochondria] => cis-aconitate [mitochondria] + H+ [mitochondria] + malate [cytosol] | several | - | SLC25A1 | 14598172 Closed in the default model.
Mitochondrial Carrier (Mc) Tcdb:2.A.29.7.2 | cis-aconitate [mitochondria] + oxalate [cytosol] => cis-aconitate [cytosol] + oxalate [mitochondria] | several | - | SLC25A1 | 14598172, 16919238, 17173541, 18406340, 8132483 Closed in the default model.
Transport of Cis-Aconitate, Extracellular | cis-aconitate [cytosol] + 3 Na+ [cytosol] => 3 Na+ [extracellular] + cis-aconitate [extracellular] | several | - | - | - Closed in the default model.
MAR04865 | malate [cytosol] + Pi [mitochondria] => malate [mitochondria] + Pi [cytosol] | several | - | SLC25A10 | 14598172, 10585886, 4424886, 4441366, 5099217, 8329439
MAR04867 | malate [cytosol] + sulfate [mitochondria] <=> malate [mitochondria] + sulfate [cytosol] | several | - | SLC25A10 | 14598172, 10585886, 4424886, 4441366, 5099217, 8329439
MAR04868 | malate [cytosol] + sulfite [mitochondria] <=> malate [mitochondria] + sulfite [cytosol] | several | - | SLC25A10 | 14598172, 10585886, 4424886, 4441366, 5099217, 8329439
MAR06522 | malate [cytosol] + thiosulfate [mitochondria] <=> malate [mitochondria] + thiosulfate [cytosol] | several | - | SLC25A10 | -
Transport of Methylmalonate, Antiport with Thio-Sulphate | methylmalonate [cytosol] + thiosulfate [extracellular] <=> thiosulfate [cytosol] + methylmalonate [extracellular] | several | - | - | 18213522
MAR03951 | Na+ [cytosol] + sulfite [cytosol] => Na+ [extracellular] + sulfite [extracellular] | several | - | - | - Closed in the default model.
Transport of Methylmalonate, Antiport with Sulphite | methylmalonate [cytosol] + sulfite [extracellular] => sulfite [cytosol] + methylmalonate [extracellular] | several | - | - | 18213522 Closed in the default model.
MAR04184 | 2 ferricytochrome C [mitochondria] + H2O [cytosol] + sulfite [cytosol] => 2 ferrocytochrome C [mitochondria] + 2 H+ [cytosol] + sulfate [cytosol] | several | 1.8.2.1 | SUOX | 17459792 Closed in the default model.
MAR06530 | chloride [extracellular] + 2 sulfate [cytosol] => chloride [cytosol] + 2 sulfate [extracellular] | several | - | SLC26A6 | -
MAR04946 | 2 HCO3- [cytosol] + sulfate [extracellular] => 2 HCO3- [extracellular] + sulfate [cytosol] | several | - | SLC26A3 or SLC26A8 or SLC26A1 or SLC26A7 or SLC26A2 or SLC26A9 or SLC26A11 | 12759755 Closed in the default model.
MAR06219 | GSH [cytosol] + HCO3- [cytosol] + LTD4 [extracellular] <=> GSH [extracellular] + HCO3- [extracellular] + LTD4 [cytosol] | several | - | SLCO2A1 | 11076394, 11076396, 14579113
MAR06221 | GSH [cytosol] + HCO3- [cytosol] + leukotriene A4 [extracellular] <=> GSH [extracellular] + HCO3- [extracellular] + leukotriene A4 [cytosol] | several | - | SLCO2A1 | 11076394, 11076396, 14579113
MAR06222 | GSH [cytosol] + HCO3- [cytosol] + leukotriene B4 [extracellular] <=> GSH [extracellular] + HCO3- [extracellular] + leukotriene B4 [cytosol] | several | - | SLCO2A1 | 11076394, 11076396, 14579113
MAR06223 | GSH [cytosol] + HCO3- [cytosol] + leukotriene F4 [extracellular] <=> GSH [extracellular] + HCO3- [extracellular] + leukotriene F4 [cytosol] | several | - | SLCO2A1 | 11076394, 11076396, 14579113
MAR06224 | GSH [cytosol] + HCO3- [cytosol] + prostaglandin A1 [extracellular] <=> GSH [extracellular] + HCO3- [extracellular] + prostaglandin A1 [cytosol] | several | - | SLCO2A1 | 11076394, 11076396, 14579113
MAR06225 | GSH [cytosol] + HCO3- [cytosol] + prostaglandin A2 [extracellular] <=> GSH [extracellular] + HCO3- [extracellular] + prostaglandin A2 [cytosol] | several | - | SLCO2A1 | 11076394, 11076396, 14579113
MAR06226 | GSH [cytosol] + HCO3- [cytosol] + prostaglandin B1 [extracellular] <=> GSH [extracellular] + HCO3- [extracellular] + prostaglandin B1 [cytosol] | several | - | SLCO2A1 | 11076394, 11076396, 14579113
MAR06227 | GSH [cytosol] + HCO3- [cytosol] + prostaglandin B2 [extracellular] <=> GSH [extracellular] + HCO3- [extracellular] + prostaglandin B2 [cytosol] | several | - | SLCO2A1 | 11076394, 11076396, 14579113
MAR06228 | GSH [cytosol] + HCO3- [cytosol] + prostaglandin C1 [extracellular] <=> GSH [extracellular] + HCO3- [extracellular] + prostaglandin C1 [cytosol] | several | - | SLCO2A1 | 11076394, 11076396, 14579113
MAR06229 | GSH [cytosol] + HCO3- [cytosol] + prostaglandin C2 [extracellular] <=> GSH [extracellular] + HCO3- [extracellular] + prostaglandin C2 [cytosol] | several | - | SLCO2A1 | 11076394, 11076396, 14579113
MAR06230 | GSH [cytosol] + HCO3- [cytosol] + prostaglandin D1 [extracellular] <=> GSH [extracellular] + HCO3- [extracellular] + prostaglandin D1 [cytosol] | several | - | SLCO2A1 | 11076394, 11076396, 14579113
MAR06231 | GSH [cytosol] + HCO3- [cytosol] + prostaglandin D2 [extracellular] <=> GSH [extracellular] + HCO3- [extracellular] + prostaglandin D2 [cytosol] | several | - | SLCO2A1 | 11076394, 11076396, 14579113
MAR06232 | GSH [cytosol] + HCO3- [cytosol] + prostaglandin D3 [extracellular] <=> GSH [extracellular] + HCO3- [extracellular] + prostaglandin D3 [cytosol] | several | - | SLCO2A1 | 11076394, 11076396, 14579113
MAR06233 | GSH [cytosol] + HCO3- [cytosol] + prostaglandin E1 [extracellular] <=> GSH [extracellular] + HCO3- [extracellular] + prostaglandin E1 [cytosol] | several | - | SLCO2A1 | 11076394, 11076396, 14579113
MAR06234 | GSH [cytosol] + HCO3- [cytosol] + prostaglandin E3 [extracellular] <=> GSH [extracellular] + HCO3- [extracellular] + prostaglandin E3 [cytosol] | several | - | SLCO2A1 | 11076394, 11076396, 14579113
MAR06235 | GSH [cytosol] + HCO3- [cytosol] + prostaglandin F1alpha [extracellular] <=> GSH [extracellular] + HCO3- [extracellular] + prostaglandin F1alpha [cytosol] | several | - | SLCO2A1 | 11076394, 11076396, 14579113
MAR06236 | GSH [cytosol] + HCO3- [cytosol] + prostaglandin F2alpha [extracellular] <=> GSH [extracellular] + HCO3- [extracellular] + prostaglandin F2alpha [cytosol] | several | - | SLCO2A1 | 11076394, 11076396, 14579113
MAR06237 | GSH [cytosol] + HCO3- [cytosol] + prostaglandin F2beta [extracellular] <=> GSH [extracellular] + HCO3- [extracellular] + prostaglandin F2beta [cytosol] | several | - | SLCO2A1 | 11076394, 11076396, 14579113
MAR06238 | GSH [cytosol] + HCO3- [cytosol] + prostaglandin G2 [extracellular] <=> GSH [extracellular] + HCO3- [extracellular] + prostaglandin G2 [cytosol] | several | - | SLCO2A1 | 11076394, 11076396, 14579113
MAR06239 | GSH [cytosol] + HCO3- [cytosol] + prostaglandin H2 [extracellular] <=> GSH [extracellular] + HCO3- [extracellular] + prostaglandin H2 [cytosol] | several | - | SLCO2A1 | 11076394, 11076396, 14579113
MAR06240 | GSH [cytosol] + HCO3- [cytosol] + prostaglandin I2 [extracellular] <=> GSH [extracellular] + HCO3- [extracellular] + prostaglandin I2 [cytosol] | several | - | SLCO2A1 | 11076394, 11076396, 14579113
Resistance-Nodulation-Cell Division (Rnd) Tcdb:2.A.60.1.2 | GSH [cytosol] + HCO3- [cytosol] + 10-HETE [extracellular] <=> 10-HETE [cytosol] + GSH [extracellular] + HCO3- [extracellular] | several | - | SLCO2A1 | 11076394, 11076396, 14579113
Transport of W-Hydroxyl Arachidonic Acid, Active Transport | 10-HETE [cytosol] + ATP [cytosol] + H2O [cytosol] => ADP [cytosol] + H+ [cytosol] + Pi [cytosol] + 10-HETE [extracellular] | several | - | - | 24653705, 9831619, 5555776, 23104810 Closed in the default model.
Resistance-Nodulation-Cell Division (Rnd) Tcdb:2.A.60.1.5 | glutathionyl-leukotriene C4 [cytosol] + HCO3- [cytosol] + 10-HETE [extracellular] => 10-HETE [cytosol] + glutathionyl-leukotriene C4 [extracellular] + HCO3- [extracellular] | several | - | SLCO1B1 | 11076396, 14579113 Closed in the default model.
Transport of W-Hydroxyl Arachidonic Acid, Diffusion | 10-HETE [cytosol] => 10-HETE [extracellular] | several | - | - | - Closed in the default model.
Resistance-Nodulation-Cell Division (Rnd) Tcdb:2.A.60.1.5 | HCO3- [cytosol] + S-glutathionyl-2-4-dinitrobenzene [cytosol] + 10-HETE [extracellular] => 10-HETE [cytosol] + HCO3- [extracellular] + S-glutathionyl-2-4-dinitrobenzene [extracellular] | several | - | SLCO1B1 | 11076396, 14579113 Closed in the default model.
Transport of Phosphoenolpyruvate | HCO3- [extracellular] + PEP [cytosol] <=> HCO3- [cytosol] + PEP [extracellular] | several | 1.5.1.2 | - | -
MAR01898 | glutathionyl-leukotriene C4 [cytosol] + HCO3- [cytosol] + noradrenaline [extracellular] => glutathionyl-leukotriene C4 [extracellular] + HCO3- [extracellular] + noradrenaline [cytosol] | several | - | SLC7A9 or SLCO1A2 or SLCO1B3 | 14579113 Closed in the default model.
Transport of Deoxycholate, Antiport with Bicarbonate | 3alpha,12alpha-dihydroxy-5beta-cholanate [cytosol] + HCO3- [extracellular] <=> HCO3- [cytosol] + 3alpha,12alpha-dihydroxy-5beta-cholanate [extracellular] | several | - | - | 9334206
MAR01899 | HCO3- [cytosol] + noradrenaline [extracellular] + S-glutathionyl-2-4-dinitrobenzene [cytosol] => HCO3- [extracellular] + noradrenaline [cytosol] + S-glutathionyl-2-4-dinitrobenzene [extracellular] | several | - | SLC7A9 or SLCO1A2 or SLCO1B3 | 14579113 Closed in the default model.
Transport of Taurodeoxycholate, Antiport with Bicarbonate | HCO3- [extracellular] + taurodeoxycholate [cytosol] <=> HCO3- [cytosol] + taurodeoxycholate [extracellular] | several | - | - | 9334206
MAR01900 | HCO3- [cytosol] + noradrenaline [extracellular] + S-glutathionyl-ethacrynic acid [cytosol] => HCO3- [extracellular] + noradrenaline [cytosol] + S-glutathionyl-ethacrynic acid [extracellular] | several | - | SLC7A9 or SLCO1A2 or SLCO1B3 | 14579113 Closed in the default model.
Transport of 5Beta-Cholestane-3Alpha, 7Alpha, 12Alpha, 24S, 25-Pentol, Atiport with Bicarbonate | HCO3- [extracellular] + 5beta-cholestane-3alpha,7alpha,12alpha,24s,25-pentol [cytosol] => HCO3- [cytosol] + 5beta-cholestane-3alpha,7alpha,12alpha,24s,25-pentol [extracellular] | several | - | - | 9334206 Closed in the default model.
MAR01901 | glutathionyl-leukotriene C4 [cytosol] + HCO3- [cytosol] + serotonin [extracellular] => glutathionyl-leukotriene C4 [extracellular] + HCO3- [extracellular] + serotonin [cytosol] | several | - | SLC7A9 or SLCO1A2 or SLCO1B3 | 14579113 Closed in the default model.
Malonate Transport, Antiport with Bicarbonate | HCO3- [extracellular] + malonate [cytosol] => HCO3- [cytosol] + malonate [extracellular] | several | - | - | 3627105 Closed in the default model.
MAR01902 | HCO3- [cytosol] + serotonin [extracellular] + S-glutathionyl-2-4-dinitrobenzene [cytosol] => HCO3- [extracellular] + serotonin [cytosol] + S-glutathionyl-2-4-dinitrobenzene [extracellular] | several | - | SLC7A9 or SLCO1A2 or SLCO1B3 | 14579113 Closed in the default model.
3-Dehydrochenodeoxycholic acid transport via bicarbonate countertransport | HCO3- [cytosol] + 3-Dehydrochenodeoxychollyc acid; 7oxo-3alpha-hydroxy-5beta-cholan-24-oic acid [extracellular] <=> HCO3- [extracellular] + 3-Dehydrochenodeoxychollyc acid; 7oxo-3alpha-hydroxy-5beta-cholan-24-oic acid [cytosol] | several | - | SLCO1B3 or SLCO1B1 or SLC51A or SLC51B | 25210150, 26579438
3-Dehydrocholic acid  transport via bicarbonate countertransport | HCO3- [cytosol] + 3-Dehydrocholic acid; 3oxo-7alpha,12alpha-Dihydroxy-5beta-cholan-24-oic acid [extracellular] <=> HCO3- [extracellular] + 3-Dehydrocholic acid; 3oxo-7alpha,12alpha-Dihydroxy-5beta-cholan-24-oic acid [cytosol] | several | - | SLCO1B3 or SLCO1B1 or SLC51A or SLC51B | 25210150, 26579438
3-dehydro-deoxycholic acid transport via bicarbonate countertransport | HCO3- [cytosol] + 3-dehydro-Deoxycholate [extracellular] <=> HCO3- [extracellular] + 3-dehydro-Deoxycholate [cytosol] | several | - | SLCO1B3 or SLCO1B1 or SLC51A or SLC51B | 25210150, 26579438
3-dehydro-lithocholic acid transport via bicarbonate countertransport | HCO3- [cytosol] + 3-dehydro-Lithocholate [extracellular] <=> HCO3- [extracellular] + 3-dehydro-Lithocholate [cytosol] | several | - | SLCO1B3 or SLCO1B1 or SLC51A or SLC51B | 25210150, 26579438
Cholic acid 3-sulfate transport via bicarbonate countertransport | HCO3- [cytosol] + Cholic acid 3-sulfate [extracellular] <=> HCO3- [extracellular] + Cholic acid 3-sulfate [cytosol] | several | - | SLCO1B3 or SLCO1B1 | 19131563
Deoxycholic acid 3-sulfate transport via bicarbonate countertransport | HCO3- [cytosol] + Deoxycholic acid 3-sulfate [extracellular] <=> HCO3- [extracellular] + Deoxycholic acid 3-sulfate [cytosol] | several | - | SLCO1B3 or SLCO1B1 | 19131563
Glycocholic acid 3-sulfate transport via bicarbonate countertransport | HCO3- [cytosol] + Glycocholic acid 3-sulfate [extracellular] <=> HCO3- [extracellular] + Glycocholic acid 3-sulfate [cytosol] | several | - | SLCO1B3 or SLCO1B1 | 19131563
Glycochenodeoxycholic acid 3-sulfate via bicarbonate countertransport | HCO3- [cytosol] + Glycochenodeoxycholic acid 3-sulfate [extracellular] <=> HCO3- [extracellular] + Glycochenodeoxycholic acid 3-sulfate [cytosol] | several | - | SLCO1B3 or SLCO1B1 | 19131563
Glycodeoxycholic acid 3-sulfate via bicarbonate countertransport | HCO3- [cytosol] + Glycodeoxycholic acid 3-sulfate [extracellular] <=> HCO3- [extracellular] + Glycodeoxycholic acid 3-sulfate [cytosol] | several | - | SLCO1B3 or SLCO1B1 | 19131563
Glycoursodeoxycholic acid 3-sulfate via bicarbonate countertransport | HCO3- [cytosol] + Glycoursodeoxycholic acid 3-sulfate [extracellular] <=> HCO3- [extracellular] + Glycoursodeoxycholic acid 3-sulfate [cytosol] | several | - | SLCO1B3 or SLCO1B1 | 19131563
hyocholic acid transport via bicarbonate countertransport | HCO3- [cytosol] + Hyocholic acid; gamma-Muricholate [extracellular] <=> HCO3- [extracellular] + Hyocholic acid; gamma-Muricholate [cytosol] | several | - | SLCO1B3 or SLCO1B1 or SLC51A or SLC51B | 25210150, 26579438
Lithocholic acid 3-sulfate transport via bicarbonate countertransport | HCO3- [cytosol] + Lithocholic acid 3-sulfate [extracellular] <=> HCO3- [extracellular] + Lithocholic acid 3-sulfate [cytosol] | several | - | SLCO1B3 or SLCO1B1 | 19131563
Taurocholic acid 3-sulfate transport via bicarbonate countertransport | HCO3- [cytosol] + Taurocholic acid 3-sulfate [extracellular] <=> HCO3- [extracellular] + Taurocholic acid 3-sulfate [cytosol] | several | - | SLCO1B3 or SLCO1B1 | 19131563
Taurochenodeoxycholic acid 3-sulfate transport via bicarbonate countertransport | HCO3- [cytosol] + Taurochenodeoxycholic acid 3-sulfate [extracellular] <=> HCO3- [extracellular] + Taurochenodeoxycholic acid 3-sulfate [cytosol] | several | - | SLCO1B3 or SLCO1B1 | 19131563
Taurodeoxycholic acid 3-sulfate transport via bicarbonate countertransport | HCO3- [cytosol] + Taurodeoxycholic acid 3-sulfate [extracellular] <=> HCO3- [extracellular] + Taurodeoxycholic acid 3-sulfate [cytosol] | several | - | SLCO1B3 or SLCO1B1 | 19131563
taurohyocholic acid transport via bicarbonate countertransport | HCO3- [cytosol] + Taurohyocholic acid; N-(3alpha,6alpha,7alpha-Trihydroxy-5beta-cholan-24-oyl)taurine [extracellular] <=> HCO3- [extracellular] + Taurohyocholic acid; N-(3alpha,6alpha,7alpha-Trihydroxy-5beta-cholan-24-oyl)taurine [cytosol] | several | - | SLCO1B3 or SLCO1B1 or SLC51A or SLC51B | 25210150, 26579438
Tauroursodeoxycholic acid 3-sulfate transport via bicarbonate countertransport | HCO3- [cytosol] + Tauroursodeoxycholic acid 3-sulfate [extracellular] <=> HCO3- [extracellular] + Tauroursodeoxycholic acid 3-sulfate [cytosol] | several | - | SLCO1B3 or SLCO1B1 | 19131563
Ursodeoxycholic acid 3-sulfate transport via bicarbonate countertransport | HCO3- [cytosol] + Ursodeoxycholic acid 3-sulfate [extracellular] <=> HCO3- [extracellular] + Ursodeoxycholic acid 3-sulfate [cytosol] | several | - | SLCO1B3 or SLCO1B1 | 19131563
Ursodeoxycholic acid 3-sulfate ABC bile acid transporter | ATP [cytosol] + H2O [cytosol] + Ursodeoxycholic acid 3-sulfate [cytosol] => ADP [cytosol] + H+ [cytosol] + Pi [cytosol] + Ursodeoxycholic acid 3-sulfate [extracellular] | several | - | ABCC2 or ABCC3 or ABCG2 or ABCC4 | 19131563, 25210150 Closed in the default model.
Tauroursodeoxycholic acid 3-sulfate ABC bile acid transporter | ATP [cytosol] + H2O [cytosol] + Tauroursodeoxycholic acid 3-sulfate [cytosol] => ADP [cytosol] + H+ [cytosol] + Pi [cytosol] + Tauroursodeoxycholic acid 3-sulfate [extracellular] | several | - | ABCC2 or ABCC3 or ABCG2 or ABCC4 | 19131563, 25210150 Closed in the default model.
taurohyocholic acid ABC bile acid transporter | ATP [cytosol] + H2O [cytosol] + Taurohyocholic acid; N-(3alpha,6alpha,7alpha-Trihydroxy-5beta-cholan-24-oyl)taurine [cytosol] => ADP [cytosol] + H+ [cytosol] + Pi [cytosol] + Taurohyocholic acid; N-(3alpha,6alpha,7alpha-Trihydroxy-5beta-cholan-24-oyl)taurine [extracellular] | several | - | ABCC2 or ABCB11 or ABCC3 | 25210150, 26579438
taurohyocholic acid transport via sodium cotransport | 2 Na+ [extracellular] + Taurohyocholic acid; N-(3alpha,6alpha,7alpha-Trihydroxy-5beta-cholan-24-oyl)taurine [extracellular] => 2 Na+ [cytosol] + Taurohyocholic acid; N-(3alpha,6alpha,7alpha-Trihydroxy-5beta-cholan-24-oyl)taurine [cytosol] | several | - | SLC10A1 or SLC10A2 | 25210150, 26579438 Closed in the default model.
Taurodeoxycholic acid 3-sulfate ABC bile acid transporter | ATP [cytosol] + H2O [cytosol] + Taurodeoxycholic acid 3-sulfate [cytosol] => ADP [cytosol] + H+ [cytosol] + Pi [cytosol] + Taurodeoxycholic acid 3-sulfate [extracellular] | several | - | ABCC2 or ABCC3 or ABCG2 or ABCC4 | 19131563, 25210150 Closed in the default model.
Taurochenodeoxycholic acid 3-sulfate ABC bile acid transporter | ATP [cytosol] + H2O [cytosol] + Taurochenodeoxycholic acid 3-sulfate [cytosol] => ADP [cytosol] + H+ [cytosol] + Pi [cytosol] + Taurochenodeoxycholic acid 3-sulfate [extracellular] | several | - | ABCC2 or ABCC3 or ABCG2 or ABCC4 | 19131563, 25210150 Closed in the default model.
Taurocholic acid 3-sulfate ABC bile acid transporter | ATP [cytosol] + H2O [cytosol] + Taurocholic acid 3-sulfate [cytosol] => ADP [cytosol] + H+ [cytosol] + Pi [cytosol] + Taurocholic acid 3-sulfate [extracellular] | several | - | ABCC2 or ABCC3 or ABCG2 or ABCC4 | 19131563, 25210150 Closed in the default model.
Lithocholic acid 3-sulfate ABC bile acid transporter | ATP [cytosol] + H2O [cytosol] + Lithocholic acid 3-sulfate [cytosol] => ADP [cytosol] + H+ [cytosol] + Pi [cytosol] + Lithocholic acid 3-sulfate [extracellular] | several | - | ABCC2 or ABCC3 or ABCG2 or ABCC4 | 19131563, 25210150 Closed in the default model.
hyocholic acid ABC bile acid transporter | ATP [cytosol] + H2O [cytosol] + Hyocholic acid; gamma-Muricholate [cytosol] => ADP [cytosol] + H+ [cytosol] + Pi [cytosol] + Hyocholic acid; gamma-Muricholate [extracellular] | several | - | ABCC2 or ABCB11 or ABCC3 | 25210150, 26579438
hyocholic acid transport via sodium cotransport | 2 Na+ [extracellular] + Hyocholic acid; gamma-Muricholate [extracellular] => 2 Na+ [cytosol] + Hyocholic acid; gamma-Muricholate [cytosol] | several | - | SLC10A1 or SLC10A2 | 25210150, 26579438 Closed in the default model.
Bile salt transport (hyocholic acid) | Hyocholic acid; gamma-Muricholate [cytosol] => Hyocholic acid; gamma-Muricholate [endoplasmic reticulum] | several | - | - | 15975683 Closed in the default model.
Glycoursodeoxycholic acid 3-sulfate ABC bile acid transporter | ATP [cytosol] + H2O [cytosol] + Glycoursodeoxycholic acid 3-sulfate [cytosol] => ADP [cytosol] + H+ [cytosol] + Pi [cytosol] + Glycoursodeoxycholic acid 3-sulfate [extracellular] | several | - | ABCC2 or ABCC3 or ABCG2 or ABCC4 | 19131563, 25210150 Closed in the default model.
Glycodeoxycholic acid 3-sulfate ABC bile acid transporter | ATP [cytosol] + H2O [cytosol] + Glycodeoxycholic acid 3-sulfate [cytosol] => ADP [cytosol] + H+ [cytosol] + Pi [cytosol] + Glycodeoxycholic acid 3-sulfate [extracellular] | several | - | ABCC2 or ABCC3 or ABCG2 or ABCC4 | 19131563, 25210150 Closed in the default model.
Glycochenodeoxycholic acid 3-sulfate ABC bile acid transporter | ATP [cytosol] + H2O [cytosol] + Glycochenodeoxycholic acid 3-sulfate [cytosol] => ADP [cytosol] + H+ [cytosol] + Pi [cytosol] + Glycochenodeoxycholic acid 3-sulfate [extracellular] | several | - | ABCC2 or ABCC3 or ABCG2 or ABCC4 | 19131563, 25210150 Closed in the default model.
Glycocholic acid 3-sulfate ABC bile acid transporter | ATP [cytosol] + H2O [cytosol] + Glycocholic acid 3-sulfate [cytosol] => ADP [cytosol] + H+ [cytosol] + Pi [cytosol] + Glycocholic acid 3-sulfate [extracellular] | several | - | ABCC2 or ABCC3 or ABCG2 or ABCC4 | 19131563, 25210150 Closed in the default model.
Deoxycholic acid 3-sulfate ABC bile acid transporter | ATP [cytosol] + H2O [cytosol] + Deoxycholic acid 3-sulfate [cytosol] => ADP [cytosol] + H+ [cytosol] + Pi [cytosol] + Deoxycholic acid 3-sulfate [extracellular] | several | - | ABCC2 or ABCC3 or ABCG2 or ABCC4 | 19131563, 25210150 Closed in the default model.
Cholic acid 3-sulfate ABC bile acid transporter | ATP [cytosol] + H2O [cytosol] + Cholic acid 3-sulfate [cytosol] => ADP [cytosol] + H+ [cytosol] + Pi [cytosol] + Cholic acid 3-sulfate [extracellular] | several | - | ABCC2 or ABCC3 or ABCG2 or ABCC4 | 19131563, 25210150 Closed in the default model.
3-dehydro-lithocholic acid ABC bile acid transporter | ATP [cytosol] + H2O [cytosol] + 3-dehydro-Lithocholate [cytosol] => ADP [cytosol] + H+ [cytosol] + Pi [cytosol] + 3-dehydro-Lithocholate [extracellular] | several | - | ABCC2 or ABCB11 or ABCC3 | 25210150, 26579438
3-dehydro-lithocholic acid transport via sodium cotransport | 2 Na+ [extracellular] + 3-dehydro-Lithocholate [extracellular] => 2 Na+ [cytosol] + 3-dehydro-Lithocholate [cytosol] | several | - | SLC10A1 or SLC10A2 | 25210150, 26579438 Closed in the default model.
3-dehydro-deoxycholic acid ABC bile acid transporter | ATP [cytosol] + H2O [cytosol] + 3-dehydro-Deoxycholate [cytosol] => ADP [cytosol] + H+ [cytosol] + Pi [cytosol] + 3-dehydro-Deoxycholate [extracellular] | several | - | ABCC2 or ABCB11 or ABCC3 | 25210150, 26579438
3-dehydro-deoxycholic acid transport via sodium cotransport | 2 Na+ [extracellular] + 3-dehydro-Deoxycholate [extracellular] => 2 Na+ [cytosol] + 3-dehydro-Deoxycholate [cytosol] | several | - | SLC10A1 or SLC10A2 | 25210150, 26579438 Closed in the default model.
3-Dehydrocholic acid  ABC bile acid transporter | ATP [cytosol] + H2O [cytosol] + 3-Dehydrocholic acid; 3oxo-7alpha,12alpha-Dihydroxy-5beta-cholan-24-oic acid [cytosol] => ADP [cytosol] + H+ [cytosol] + Pi [cytosol] + 3-Dehydrocholic acid; 3oxo-7alpha,12alpha-Dihydroxy-5beta-cholan-24-oic acid [extracellular] | several | - | ABCC2 or ABCB11 or ABCC3 or ABCC4 | 25210150, 26579438, 23506869
3-Dehydrocholic acid  transport via sodium cotransport | 2 Na+ [extracellular] + 3-Dehydrocholic acid; 3oxo-7alpha,12alpha-Dihydroxy-5beta-cholan-24-oic acid [extracellular] => 2 Na+ [cytosol] + 3-Dehydrocholic acid; 3oxo-7alpha,12alpha-Dihydroxy-5beta-cholan-24-oic acid [cytosol] | several | - | SLC10A1 or SLC10A2 | 25210150, 26579438 Closed in the default model.
3-Dehydrochenodeoxycholic acid ABC bile acid transporter | ATP [cytosol] + H2O [cytosol] + 3-Dehydrochenodeoxychollyc acid; 7oxo-3alpha-hydroxy-5beta-cholan-24-oic acid [cytosol] => ADP [cytosol] + H+ [cytosol] + Pi [cytosol] + 3-Dehydrochenodeoxychollyc acid; 7oxo-3alpha-hydroxy-5beta-cholan-24-oic acid [extracellular] | several | - | ABCC2 or ABCB11 or ABCC3 or ABCC4 | 25210150, 26579438, 23506869
3-Dehydrochenodeoxycholic acid transport via sodium cotransport | 2 Na+ [extracellular] + 3-Dehydrochenodeoxychollyc acid; 7oxo-3alpha-hydroxy-5beta-cholan-24-oic acid [extracellular] => 2 Na+ [cytosol] + 3-Dehydrochenodeoxychollyc acid; 7oxo-3alpha-hydroxy-5beta-cholan-24-oic acid [cytosol] | several | - | SLC10A1 or SLC10A2 | 25210150, 26579438 Closed in the default model.
MAR06243 | serotonin [cytosol] => serotonin [extracellular] | several | - | SLC22A2 or SLC22A3 or SLC29A4 or SLC22A1 | 12883891 Closed in the default model.
MAR01903 | HCO3- [cytosol] + serotonin [extracellular] + S-glutathionyl-ethacrynic acid [cytosol] => HCO3- [extracellular] + serotonin [cytosol] + S-glutathionyl-ethacrynic acid [extracellular] | several | - | SLC7A9 or SLCO1A2 or SLCO1B3 | 14579113 Closed in the default model.
MAR06244 | 2 K+ [cytosol] + 2 Na+ [extracellular] + serotonin [extracellular] => 2 K+ [extracellular] + 2 Na+ [cytosol] + serotonin [cytosol] | several | - | SLC6A4 | - Closed in the default model.
MAR09612 | Na+ [extracellular] + serotonin [extracellular] => Na+ [cytosol] + serotonin [cytosol] | several | - | - | - Closed in the default model.
Serotonin Transport by Ent4 | H+ [extracellular] + serotonin [extracellular] => H+ [cytosol] + serotonin [cytosol] | several | - | SLC29A4 | - Closed in the default model.
MAR01904 | acetylcholine [extracellular] + glutathionyl-leukotriene C4 [cytosol] + HCO3- [cytosol] => acetylcholine [cytosol] + glutathionyl-leukotriene C4 [extracellular] + HCO3- [extracellular] | several | - | SLC7A9 or SLCO1A2 or SLCO1B3 | 14579113 Closed in the default model.
MAR06245 | acetylcholine [cytosol] => acetylcholine [extracellular] | several | - | SLC22A2 or SLC22A3 or SLC22A1 | 12883891 Closed in the default model.
MAR01905 | acetylcholine [extracellular] + HCO3- [cytosol] + S-glutathionyl-2-4-dinitrobenzene [cytosol] => acetylcholine [cytosol] + HCO3- [extracellular] + S-glutathionyl-2-4-dinitrobenzene [extracellular] | several | - | SLC7A9 or SLCO1A2 or SLCO1B3 | 14579113 Closed in the default model.

Subsystem: Transport reactions